Cardiolipin Biosynthesis CL(i-16:0/a-17:0/22:0/24:0) (SMP0422738)

Organism: Mus musculus
Category: Metabolite Pathway / Metabolic

Summary
Cardiolipin (CL) is an important component of the inner mitochondrial membrane where it constitutes about 20% of the total lipid composition. It is essential for the optimal function of numerous enzymes that are involved in mitochondrial energy metabolism (Wikipedia). Cardiolipin biosynthesis occurs mainly in the mitochondria, but there also exists an alternative synthesis route for CDP-diacylglycerol that takes place in the endoplasmic reticulum. This second route may supplement this pathway. All membrane-localized enzymes are coloured dark green in the image. First, dihydroxyacetone phosphate (or glycerone phosphate) from glycolysis is used by the cytosolic enzyme glycerol-3-phosphate dehydrogenase [NAD(+)] to synthesize sn-glycerol 3-phosphate. Second, the mitochondrial outer membrane enzyme glycerol-3-phosphate acyltransferase esterifies an acyl-group to the sn-1 position of sn-glycerol 3-phosphate to form 1-acyl-sn-glycerol 3-phosphate (lysophosphatidic acid or LPA). Third, the enzyme 1-acyl-sn-glycerol-3-phosphate acyltransferase converts LPA into phosphatidic acid (PA or 1,2-diacyl-sn-glycerol 3-phosphate) by esterifying an acyl-group to the sn-2 position of the glycerol backbone. PA is then transferred to the inner mitochondrial membrane to continue cardiolipin synthesis. Fourth, magnesium-dependent phosphatidate cytidylyltransferase catalyzes the conversion of PA into CDP-diacylglycerol. Fifth, CDP-diacylglycerol--glycerol-3-phosphate 3-phosphatidyltransferase synthesizes phosphatidylglycerophosphate (PGP). Sixth, phosphatidylglycerophosphatase and protein-tyrosine phosphatase dephosphorylates PGP to form phosphatidylglycerol (PG). Last, cardiolipin synthase catalyzes the synthesis of cardiolipin by transferring a phosphatidyl group from a second CDP-diacylglycerol to PG. It requires a divalent metal cation cofactor.

References
PMID 3027100, PMID 3755721, PMID 3015943, PMID 1721057, PMID 16682971, PMID 16141072